699034.5.definedminimal (emmamglass/reconstructor): Ascorbate and aldarate metabolism
Organism: an organism or community that the file does not name
5 reactions and 14 genes.
The model file names no subsystems; reactions are grouped by the subsystem or pathway that their identifiers have in BiGG, VMH, KEGG or MetaCyc, so a group may be only a fragment of its pathway.
Identifiers like crn:CAR_c15250 are KEGG genes, often of other species, which seem to stand in for this genome's matching genes.

reaction | equation | compartment | EC | gene rule | PMID
rxn07486 | L-Ascorbate + Protein N-pros-phosphohistidine ⇌ L-Ascorbate 6-phosphate + Protein histidine | cytosol | 2.7.1.69 | crn:CAR_c15250 or cdc:CD196_2392 or cdf:CD630_25550 or dpm:FNV33_02195 or cdf:CD630_36290 or sga:GALLO_2114 or stb:SGPB_1907 or pih:UB51_09680 or cdf:CD630_36300 or bcir:C2I06_15950 | -
5-Dehydro-4-deoxy-D-glucarate tartronate-semialdehyde-lyase | 5-Dehydro-4-deoxy-D-glucarate ⇌ Pyruvate + Tartronate semialdehyde | cytosol | 4.1.2.20 | cdc:CD196_1881 | -
rxn02346 | Pyruvate + Tartronate semialdehyde ⇌ 2-Dehydro-3-deoxy-D-glucarate | cytosol | 4.1.2.20 | cdc:CD196_1881 | -
L-Galactose:Nad+ 1-Oxidoreductase | L-Galactose + NAD ⇌ L-Galactono-1,4-lactone + NADH + H+ | cytosol | 1.1.1.122, 1.1.1.316 | pbk:Back11_08380 or rxy:Rxyl_3006 | -
D-Glucuronolactone:NAD+ oxidoreductase | Glucurone + 2 H2O + NAD ⇌ D-Glucarate + NADH + 3 H+ | cytosol | 1.2.1.3 | cdc:CD196_2070 | -